Glutamate metabolism in Chlamydomonas reinhardtii
Subsystem of all_models_refined (auz107/DS_Lab), a genome-scale metabolic model of Chlamydomonas reinhardtii. It holds 14 reactions and 14 genes.

1. arginine decarboxylase (ARGD)
   L-Glutamate + H+ => 4-Aminobutanoate + CO2  (cytosol)
   Genes: CRv4_Au5.s2.g8904.t1

2. glutamate---ammonia ligase, cytosol (GAL)
   ATP + L-Glutamate + Ammonium => ADP + L-Glutamine + H+ + Phosphate  (cytosol)
   Genes: CRv4_Au5.s1.g2204.t1 or CRv4_Au5.s2.g9066.t1

3. glutamine---tRNA ligase (GLNTL)
   ATP + L-Glutamine + tRNA(Gln) => AMP + L-Glutaminyl-tRNA(Gln) + Diphosphate  (cytosol)
   Genes: CRv4_Au5.s14.g5359.t1

4. glutaminase (GAM), EC 1.4.1.13, 1.4.7.1, 3.5.1.2
   L-Glutamine + H2O => L-Glutamate + Ammonium  (chloroplast)

5. arginine decarboxylase, chloroplast (ARGDh), EC 4.1.1.15
   L-Glutamate + H+ => 4-Aminobutanoate + CO2  (chloroplast)
   Genes: CRv4_Au5.s2.g8904.t1

6. glutathione-disulfide reductase (GDR), EC 1.8.1.7
   Oxidized glutathione + H+ + NADH => 2 Reduced glutathione + NAD+  (cytosol)
   Genes: CRv4_Au5.s2.g9452.t1 or CRv4_Au5.s6.g12638.t1

7. glutathione-disulfide reductase (NADP) (GDR_LPAREN_nadp_RPAREN_)
   Oxidized glutathione + H+ + NADPH => 2 Reduced glutathione + NADP+  (cytosol)
   Genes: CRv4_Au5.s2.g9452.t1 or CRv4_Au5.s6.g12638.t1

8. glutathione-disulfide reductase (NADP), chloroplast (GDR_LPAREN_nadp_RPAREN_h)
   Oxidized glutathione + H+ + NADPH => 2 Reduced glutathione + NADP+  (chloroplast)
   Genes: CRv4_Au5.s2.g9452.t1 or CRv4_Au5.s6.g12638.t1

9. glutathione-disulfide reductase (NADP), mitochondria (GDR_LPAREN_nadp_RPAREN_m)
   Oxidized glutathione + H+ + NADPH => 2 Reduced glutathione + NADP+  (mitochondrion)
   Genes: CRv4_Au5.s2.g9452.t1 or CRv4_Au5.s6.g12638.t1

10. glutathione-disulfide reductase, chloroplast (GDRh), EC 1.8.1.7
   Oxidized glutathione + H+ + NADH => 2 Reduced glutathione + NAD+  (chloroplast)
   Genes: CRv4_Au5.s2.g9452.t1 or CRv4_Au5.s6.g12638.t1

11. glutathione-disulfide reductase, mitochondria (GDRm), EC 1.8.1.7
   Oxidized glutathione + H+ + NADH => 2 Reduced glutathione + NAD+  (mitochondrion)
   Genes: CRv4_Au5.s2.g9452.t1 or CRv4_Au5.s6.g12638.t1

12. glutamate synthase (ferrodoxin dependent) (GLUS_LPAREN_ferr_RPAREN_)
   2-Oxoglutarate + 2 Reduced ferredoxin + L-Glutamine => 2 Oxidized ferredoxin + 2 L-Glutamate + 2 H+  (chloroplast)
   Genes: (CRv4_Au5.s12.g3353.t1 and CRv4_Au5.s16.g6229.t1) or (CRv4_Au5.s12.g3353.t1 and CRv4_Au5.s17.g7064.t1) or (CRv4_Au5.s12.g3353.t1 and CRv4_Au5.s3.g10824.t1) or (CRv4_Au5.s12.g3353.t1 and CRv4_Au5.s6.g13523.t1) or (CRv4_Au5.s12.g3353.t1 and CRv4_Au5.s7.g14133.t1)

13. glutamate---tRNA ligase (GLUTL)
   ATP + L-Glutamate + tRNA(Glu) => AMP + L-Glutamyl-tRNA(Glu) + Diphosphate  (cytosol)
   Genes: CRv4_Au5.s7.g13709.t1 or CRv4_Au5.s44.g11903.t1

14. 5-phosphoribosylamine:diphosphate phospho-alpha-D-ribosyltransferase, chloroplast (PRDPARh), EC 2.4.2.14
   L-Glutamine + H2O + 5-Phospho-alpha-D-ribose 1-diphosphate => L-Glutamate + 2 H+ + Diphosphate + 5-Phospho-beta-D-ribosylamine  (chloroplast)

Genes: CRv4_Au5.s2.g8904.t1, CRv4_Au5.s1.g2204.t1, CRv4_Au5.s2.g9066.t1, CRv4_Au5.s2.g9452.t1, CRv4_Au5.s6.g12638.t1, CRv4_Au5.s14.g5359.t1, CRv4_Au5.s12.g3353.t1, CRv4_Au5.s16.g6229.t1, CRv4_Au5.s17.g7064.t1, CRv4_Au5.s3.g10824.t1, CRv4_Au5.s6.g13523.t1, CRv4_Au5.s7.g14133.t1, CRv4_Au5.s7.g13709.t1, CRv4_Au5.s44.g11903.t1